Limosilactobacillus_vaginalis_MAG_02_testmultiplegenomes (TheMEMOLab/SalmonMicrobialGenomeAtlas_SMGA): Lysine metabolism
Organism: Limosilactobacillus vaginalis
10 reactions and 12 genes.

1. 6-Amino-2-oxohexanoate cyclation (AOXHEXCYCL)
   6-amino-2-oxohexanoic acid <=> 1-piperideine-2-carboxylate + H2O  (cytosol)

2. N-acetyl-L,L-diaminopimelate deacetylase (DAPDA), EC 3.5.1.47
   H2O + N6-Acetyl-LL-2,6-diaminoheptanedioate <=> LL-2,6-Diaminoheptanedioate + Acetate  (cytosol)
   Genes: Limosilactobacillus_vaginalis_MAG_02__testmultiplegenomes.RAST.CDS.384 or Limosilactobacillus_vaginalis_MAG_02__testmultiplegenomes.RAST.CDS.460 or Limosilactobacillus_vaginalis_MAG_02__testmultiplegenomes.RAST.CDS.474

3. diaminopimelate epimerase (DAPE), EC 5.1.1.7
   LL-2,6-Diaminoheptanedioate <=> meso-2,6-Diaminoheptanedioate  (cytosol)
   Genes: Limosilactobacillus_vaginalis_MAG_02__testmultiplegenomes.RAST.CDS.731 or Limosilactobacillus_vaginalis_MAG_02__testmultiplegenomes.RAST.CDS.128

4. diaminopimelate decarboxylase (DAPDC), EC 4.1.1.20
   meso-2,6-Diaminoheptanedioate + H+ => CO2 + L-lysine  (cytosol)
   Genes: Limosilactobacillus_vaginalis_MAG_02__testmultiplegenomes.RAST.CDS.458 or Limosilactobacillus_vaginalis_MAG_02__testmultiplegenomes.RAST.CDS.328

5. dihydrodipicolinate synthase (DHDPS)
   L-Aspartate 4-semialdehyde + Pyruvate => 2,3-Dihydrodipicolinate + 2 H2O + H+  (cytosol)
   Genes: Limosilactobacillus_vaginalis_MAG_02__testmultiplegenomes.RAST.CDS.43 or Limosilactobacillus_vaginalis_MAG_02__testmultiplegenomes.RAST.CDS.265

6. dihydrodipicolinate reductase (NADPH) (DHDPRy), EC 1.3.1.26
   2,3-Dihydrodipicolinate + H+ + NADPH => NADP+ + 2,3,4,5-Tetrahydrodipicolinate  (cytosol)
   Genes: Limosilactobacillus_vaginalis_MAG_02__testmultiplegenomes.RAST.CDS.42 or Limosilactobacillus_vaginalis_MAG_02__testmultiplegenomes.RAST.CDS.38 or Limosilactobacillus_vaginalis_MAG_02__testmultiplegenomes.RAST.CDS.266

7. diaminopimelate dehydrogenase (DAPDH)
   2 H+ + NADPH + Ammonium + 2,3,4,5-Tetrahydrodipicolinate => meso-2,6-Diaminoheptanedioate + NADP+  (cytosol)

8. 2,3,4,5-Tetrahydrodipicolinate:NAD+ oxidoreductase (THDPOR)
   NAD+ + 2,3,4,5-Tetrahydrodipicolinate <=> 2,3-Dihydrodipicolinate + H+ + NADH  (cytosol)
   Genes: Limosilactobacillus_vaginalis_MAG_02__testmultiplegenomes.RAST.CDS.266 or Limosilactobacillus_vaginalis_MAG_02__testmultiplegenomes.RAST.CDS.38 or Limosilactobacillus_vaginalis_MAG_02__testmultiplegenomes.RAST.CDS.42

9. L-2-Amino-6-oxopimelate conversion to 2,3,4,5-Tetrahydrodipicolinate (spontaneous) (L2A6ODs)
   L-2-Amino-6-oxopimelate => H2O + H+ + 2,3,4,5-Tetrahydrodipicolinate  (cytosol)

10. RXN-8243.c (RXN_8243)
   6-amino-2-oxohexanoic acid + Hydrogen peroxide => 5-Aminopentanoate + CO2 + H2O  (cytosol)

Genes: Limosilactobacillus_vaginalis_MAG_02__testmultiplegenomes.RAST.CDS.384, Limosilactobacillus_vaginalis_MAG_02__testmultiplegenomes.RAST.CDS.460, Limosilactobacillus_vaginalis_MAG_02__testmultiplegenomes.RAST.CDS.474, Limosilactobacillus_vaginalis_MAG_02__testmultiplegenomes.RAST.CDS.458, Limosilactobacillus_vaginalis_MAG_02__testmultiplegenomes.RAST.CDS.328, Limosilactobacillus_vaginalis_MAG_02__testmultiplegenomes.RAST.CDS.731, Limosilactobacillus_vaginalis_MAG_02__testmultiplegenomes.RAST.CDS.128, Limosilactobacillus_vaginalis_MAG_02__testmultiplegenomes.RAST.CDS.42, Limosilactobacillus_vaginalis_MAG_02__testmultiplegenomes.RAST.CDS.38, Limosilactobacillus_vaginalis_MAG_02__testmultiplegenomes.RAST.CDS.266, Limosilactobacillus_vaginalis_MAG_02__testmultiplegenomes.RAST.CDS.43, Limosilactobacillus_vaginalis_MAG_02__testmultiplegenomes.RAST.CDS.265